A KEGG organism pathway
Organism: Sphingorhabdus lutea (Prokaryotes > Bacteria > Alphaproteobacteria > Sphingorhabdus) (part 1 of 3)
Projected from a reference pathway through KEGG orthologs, so not all of it need apply to this organism.

Reaction sequence 1:
1) Pyruvate <=> (S)-2-Acetolactate. (S)-2-Acetolactate + CO2 <=> 2 Pyruvate (R00226, EC 2.2.1.6). Catalysed by acetolactate synthase I/II/III large subunit: LPB140_09065; acetolactate synthase I/III small subunit: LPB140_09070.
2) (S)-2-Acetolactate <=> 3-Hydroxy-3-methyl-2-oxobutanoic acid (R05071, EC 1.1.1.86). Catalysed by ketol-acid reductoisomerase: LPB140_09080.
3) 3-Hydroxy-3-methyl-2-oxobutanoic acid <=> (R)-2,3-Dihydroxy-3-methylbutanoate. (R)-2,3-Dihydroxy-3-methylbutanoate + NADP+ <=> 3-Hydroxy-3-methyl-2-oxobutanoic acid + NADPH + H+ (R04440, EC 1.1.1.86). Catalysed by ketol-acid reductoisomerase: LPB140_09080.
  Alternative to steps 2-3: (S)-2-Acetolactate => (R)-2,3-Dihydroxy-3-methylbutanoate. (R)-2,3-Dihydroxy-3-methylbutanoate + NADP+ <=> (S)-2-Acetolactate + NADPH + H+ (R04439, EC 1.1.1.86). Catalysed by ketol-acid reductoisomerase: LPB140_09080.
4) (R)-2,3-Dihydroxy-3-methylbutanoate <=> 3-Methyl-2-oxobutanoic acid. (R)-2,3-Dihydroxy-3-methylbutanoate <=> 3-Methyl-2-oxobutanoic acid + H2O (R04441, EC 4.2.1.9). Catalysed by dihydroxy-acid dehydratase: LPB140_07345.
5) 3-Methyl-2-oxobutanoic acid <=> L-Valine. L-Valine + 2-Oxoglutarate <=> 3-Methyl-2-oxobutanoic acid + L-Glutamate (R01214, EC 2.6.1.42). Catalysed by branched-chain amino acid aminotransferase: LPB140_04465.
6) New starting compound: 2-Oxobutanoate <=> (S)-2-Aceto-2-hydroxybutanoate. Pyruvate + 2-Oxobutanoate <=> (S)-2-Aceto-2-hydroxybutanoate + CO2 (R08648, EC 2.2.1.6). Catalysed by acetolactate synthase I/II/III large subunit: LPB140_09065; acetolactate synthase I/III small subunit: LPB140_09070.
7) (S)-2-Aceto-2-hydroxybutanoate <=> (R)-3-Hydroxy-3-methyl-2-oxopentanoate (R05069, EC 1.1.1.86). Catalysed by ketol-acid reductoisomerase: LPB140_09080.
8) (R)-3-Hydroxy-3-methyl-2-oxopentanoate <=> (R)-2,3-Dihydroxy-3-methylpentanoate. (R)-2,3-Dihydroxy-3-methylpentanoate + NADP+ <=> (R)-3-Hydroxy-3-methyl-2-oxopentanoate + NADPH + H+ (R05068, EC 1.1.1.86). Catalysed by ketol-acid reductoisomerase: LPB140_09080.
9) (R)-2,3-Dihydroxy-3-methylpentanoate <=> (S)-3-Methyl-2-oxopentanoic acid. (R)-2,3-Dihydroxy-3-methylpentanoate <=> (S)-3-Methyl-2-oxopentanoic acid + H2O (R05070, EC 4.2.1.9). Catalysed by dihydroxy-acid dehydratase: LPB140_07345.
10) (S)-3-Methyl-2-oxopentanoic acid <=> L-Isoleucine. L-Isoleucine + 2-Oxoglutarate <=> (S)-3-Methyl-2-oxopentanoic acid + L-Glutamate (R02199, EC 2.6.1.42). Catalysed by branched-chain amino acid aminotransferase: LPB140_04465.

Reaction sequence 2:
1) 5-Phospho-alpha-D-ribose 1-diphosphate <=> 1-(5-Phospho-D-ribosyl)-ATP. 1-(5-Phospho-D-ribosyl)-ATP + Diphosphate <=> ATP + 5-Phospho-alpha-D-ribose 1-diphosphate (R01071, EC 2.4.2.17). Catalysed by ATP phosphoribosyltransferase: LPB140_10515; ATP phosphoribosyltransferase regulatory subunit: LPB140_11360.
2) 1-(5-Phospho-D-ribosyl)-ATP <=> Phosphoribosyl-AMP. 1-(5-Phospho-D-ribosyl)-ATP + H2O <=> Phosphoribosyl-AMP + Diphosphate (R04035, EC 3.6.1.31). Catalysed by phosphoribosyl-ATP pyrophosphohydrolase: LPB140_04475.
3) Phosphoribosyl-AMP <=> 5-(5-Phospho-D-ribosylaminoformimino)-1-(5-phosphoribosyl)-imidazole-4-carboxamide. Phosphoribosyl-AMP + H2O <=> 5-(5-Phospho-D-ribosylaminoformimino)-1-(5-phosphoribosyl)-imidazole-4-carboxamide (R04037, EC 3.5.4.19). Catalysed by phosphoribosyl-AMP cyclohydrolase: LPB140_08420.
4) 5-(5-Phospho-D-ribosylaminoformimino)-1-(5-phosphoribosyl)-imidazole-4-carboxamide <=> N-(5'-Phospho-D-1'-ribulosylformimino)-5-amino-1-(5''-phospho-D-ribosyl)-4-imidazolecarboxamide (R04640, EC 5.3.1.16). Catalysed by phosphoribosylformimino-5-aminoimidazole carboxamide ribotide isomerase: LPB140_05190.
5) N-(5'-Phospho-D-1'-ribulosylformimino)-5-amino-1-(5''-phospho-D-ribosyl)-4-imidazolecarboxamide <=> D-erythro-1-(Imidazol-4-yl)glycerol 3-phosphate. N-(5'-Phospho-D-1'-ribulosylformimino)-5-amino-1-(5''-phospho-D-ribosyl)-4-imidazolecarboxamide + L-Glutamine <=> D-erythro-1-(Imidazol-4-yl)glycerol 3-phosphate + 1-(5'-Phosphoribosyl)-5-amino-4-imidazolecarboxamide + L-Glutamate (R04558, EC 4.3.2.10). Catalysed by imidazole glycerol-phosphate synthase subunit HisF: LPB140_05195, LPB140_06480; imidazole glycerol-phosphate synthase subunit HisH: LPB140_05185, LPB140_06475.
6) D-erythro-1-(Imidazol-4-yl)glycerol 3-phosphate <=> 3-(Imidazol-4-yl)-2-oxopropyl phosphate. D-erythro-1-(Imidazol-4-yl)glycerol 3-phosphate <=> 3-(Imidazol-4-yl)-2-oxopropyl phosphate + H2O (R03457, EC 4.2.1.19). Catalysed by imidazoleglycerol-phosphate dehydratase: LPB140_05180.
7) 3-(Imidazol-4-yl)-2-oxopropyl phosphate <=> L-Histidinol phosphate. L-Histidinol phosphate + 2-Oxoglutarate <=> 3-(Imidazol-4-yl)-2-oxopropyl phosphate + L-Glutamate (R03243, EC 2.6.1.9). Catalysed by histidinol-phosphate aminotransferase: LPB140_00100.
8) L-Histidinol phosphate <=> L-Histidinol. L-Histidinol phosphate + H2O <=> L-Histidinol + Orthophosphate (R03013, EC 3.1.3.15). Catalysed by histidinol-phosphatase: LPB140_02320.
9) L-Histidinol <=> L-Histidinal. L-Histidinol + NAD+ <=> L-Histidinal + NADH + H+ (R03012, EC 1.1.1.23). Catalysed by histidinol dehydrogenase: LPB140_06075.
10) L-Histidinal <=> L-Histidine. L-Histidinal + H2O + NAD+ <=> L-Histidine + NADH + H+ (R01163, EC 1.1.1.23). Catalysed by histidinol dehydrogenase: LPB140_06075.

Reaction sequence 3:
1) Phosphoenolpyruvate + D-Erythrose 4-phosphate <=> 2-Dehydro-3-deoxy-D-arabino-heptonate 7-phosphate. Phosphoenolpyruvate + D-Erythrose 4-phosphate + H2O <=> 2-Dehydro-3-deoxy-D-arabino-heptonate 7-phosphate + Orthophosphate (R01826, EC 2.5.1.54). Catalysed by 3-deoxy-7-phosphoheptulonate synthase: LPB140_04810.
2) 2-Dehydro-3-deoxy-D-arabino-heptonate 7-phosphate <=> 3-Dehydroquinate. 2-Dehydro-3-deoxy-D-arabino-heptonate 7-phosphate <=> 3-Dehydroquinate + Orthophosphate (R03083, EC 4.2.3.4). Catalysed by 3-dehydroquinate synthase: LPB140_08970.
3) 3-Dehydroquinate <=> 3-Dehydroshikimate. 3-Dehydroquinate <=> 3-Dehydroshikimate + H2O (R03084, EC 4.2.1.10). Catalysed by 3-dehydroquinate dehydratase II: LPB140_04395.
4) 3-Dehydroshikimate <=> Shikimate. Shikimate + NADP+ <=> 3-Dehydroshikimate + NADPH + H+ (R02413, EC 1.1.1.25). Catalysed by shikimate dehydrogenase: LPB140_01685.
5) Shikimate <=> Shikimate 3-phosphate. ATP + Shikimate <=> ADP + Shikimate 3-phosphate (R02412, EC 2.7.1.71). Catalysed by shikimate kinase: LPB140_08965.
6) Shikimate 3-phosphate <=> 5-O-(1-Carboxyvinyl)-3-phosphoshikimate. Phosphoenolpyruvate + Shikimate 3-phosphate <=> Orthophosphate + 5-O-(1-Carboxyvinyl)-3-phosphoshikimate (R03460, EC 2.5.1.19). Catalysed by 3-phosphoshikimate 1-carboxyvinyltransferase: LPB140_02755.
7) 5-O-(1-Carboxyvinyl)-3-phosphoshikimate <=> Chorismate. 5-O-(1-Carboxyvinyl)-3-phosphoshikimate <=> Chorismate + Orthophosphate (R01714, EC 4.2.3.5). Catalysed by chorismate synthase: LPB140_11260.

Reaction sequence 4:
1) Chorismate <=> Anthranilate. Chorismate + Ammonia <=> Anthranilate + Pyruvate + H2O (R00985, EC 4.1.3.27). Catalysed by anthranilate synthase component I: LPB140_07250; anthranilate synthase component II: LPB140_07245. Alternatively: Chorismate + L-Glutamine <=> Anthranilate + Pyruvate + L-Glutamate (R00986, EC 4.1.3.27). Catalysed by anthranilate synthase component I: LPB140_07250; anthranilate synthase component II: LPB140_07245.
2) Anthranilate <=> N-(5-Phospho-D-ribosyl)anthranilate. N-(5-Phospho-D-ribosyl)anthranilate + Diphosphate <=> Anthranilate + 5-Phospho-alpha-D-ribose 1-diphosphate (R01073, EC 2.4.2.18). Catalysed by anthranilate phosphoribosyltransferase: LPB140_07240.
3) N-(5-Phospho-D-ribosyl)anthranilate <=> 1-(2-Carboxyphenylamino)-1-deoxy-D-ribulose 5-phosphate (R03509, EC 5.3.1.24). Catalysed by phosphoribosylanthranilate isomerase: LPB140_06765.
4) 1-(2-Carboxyphenylamino)-1-deoxy-D-ribulose 5-phosphate <=> Indoleglycerol phosphate. 1-(2-Carboxyphenylamino)-1-deoxy-D-ribulose 5-phosphate <=> Indoleglycerol phosphate + CO2 + H2O (R03508, EC 4.1.1.48). Catalysed by indole-3-glycerol phosphate synthase: LPB140_07235.
5) Indoleglycerol phosphate <=> L-Tryptophan. L-Serine + Indoleglycerol phosphate <=> L-Tryptophan + D-Glyceraldehyde 3-phosphate + H2O (R02722, EC 4.2.1.20). Catalysed by tryptophan synthase alpha chain: LPB140_06755; tryptophan synthase beta chain: LPB140_06760.

Reaction sequence 5:
1) Acetyl-CoA + Oxaloacetate <=> Citrate. Citrate + CoA <=> Acetyl-CoA + H2O + Oxaloacetate (R00351, EC 2.3.3.1). Catalysed by citrate synthase: LPB140_07220.
2) Citrate <=> cis-Aconitate. Citrate <=> cis-Aconitate + H2O (R01325, EC 4.2.1.3). Catalysed by aconitate hydratase A / 2-methylisocitrate dehydratase: LPB140_04520.
3) cis-Aconitate <=> Isocitrate. Isocitrate <=> cis-Aconitate + H2O (R01900, EC 4.2.1.3). Catalysed by aconitate hydratase A / 2-methylisocitrate dehydratase: LPB140_04520.
4) Isocitrate <=> Glyoxylate. Isocitrate <=> Succinate + Glyoxylate (R00479, EC 4.1.3.1). Catalysed by isocitrate/methylisocitrate lyase: LPB140_06410.
5) Acetyl-CoA + Glyoxylate <=> (S)-Malate. (S)-Malate + CoA <=> Acetyl-CoA + H2O + Glyoxylate (R00472, EC 2.3.3.9). Catalysed by malate synthase: LPB140_04835.
6) (S)-Malate <=> Oxaloacetate. (S)-Malate + NAD+ <=> Oxaloacetate + NADH + H+ (R00342, EC 1.1.1.37). Catalysed by malate dehydrogenase: LPB140_02925.

Reaction sequence 6:
1) L-Aspartate <=> 4-Phospho-L-aspartate. ATP + L-Aspartate <=> ADP + 4-Phospho-L-aspartate (R00480, EC 2.7.2.4). Catalysed by aspartate kinase: LPB140_10000.
2) 4-Phospho-L-aspartate <=> L-Aspartate 4-semialdehyde. L-Aspartate 4-semialdehyde + Orthophosphate + NADP+ <=> 4-Phospho-L-aspartate + NADPH + H+ (R02291, EC 1.2.1.11). Catalysed by aspartate-semialdehyde dehydrogenase: LPB140_08225.
3) L-Aspartate 4-semialdehyde <=> L-Homoserine. L-Homoserine + NAD+ <=> L-Aspartate 4-semialdehyde + NADH + H+ (R01773, EC 1.1.1.3). Catalysed by homoserine dehydrogenase: LPB140_02460. Alternatively: L-Homoserine + NADP+ <=> L-Aspartate 4-semialdehyde + NADPH + H+ (R01775, EC 1.1.1.3). Catalysed by homoserine dehydrogenase: LPB140_02460.
4) L-Homoserine <=> O-Phospho-L-homoserine. ATP + L-Homoserine <=> ADP + O-Phospho-L-homoserine (R01771, EC 2.7.1.39). Catalysed by homoserine kinase type II: LPB140_09545.
5) O-Phospho-L-homoserine <=> L-Threonine. O-Phospho-L-homoserine + H2O <=> L-Threonine + Orthophosphate (R01466, EC 4.2.3.1). Catalysed by threonine synthase: LPB140_02685.

Reaction sequence 7 (genes listed for only part of it):
1) Geranylgeranyl diphosphate <=> Prephytoene diphosphate. 2 Geranylgeranyl diphosphate <=> Diphosphate + Prephytoene diphosphate (R02065, EC 2.5.1.32). Catalysed by 15-cis-phytoene synthase: LPB140_00865.
2) Prephytoene diphosphate <=> 15-cis-Phytoene. Prephytoene diphosphate <=> Diphosphate + 15-cis-Phytoene (R04218, EC 2.5.1.32). Catalysed by 15-cis-phytoene synthase: LPB140_00865.
3) 15-cis-Phytoene <=> 15,9'-dicis-Phytofluene. Reaction R09653. No gene is listed for this step.
4) 15,9'-dicis-Phytofluene <=> 9,15,9'-tricis-zeta-Carotene. Reaction R09654. No gene is listed for this step.
5) 9,15,9'-tricis-zeta-Carotene <=> 9,9'-dicis-zeta-Carotene. Reaction R09655. No gene is listed for this step.
6) 9,9'-dicis-zeta-Carotene <=> 7,9,9'-tricis-Neurosporene. Reaction R09656. No gene is listed for this step.
7) 7,9,9'-tricis-Neurosporene <=> 7,9,7',9'-tetracis-Lycopene. Reaction R09658. No gene is listed for this step.
8) 7,9,7',9'-tetracis-Lycopene <=> Lycopene. Reaction R07512. No gene is listed for this step.
9) From the product of step 2: 15-cis-Phytoene <=> all-trans-Phytofluene. 15-cis-Phytoene + Acceptor <=> all-trans-Phytofluene + Reduced acceptor (R09692, EC 1.3.99.28, 1.3.99.29, 1.3.99.31). Catalysed by phytoene desaturase: LPB140_00875.
10) all-trans-Phytofluene <=> all-trans-zeta-Carotene. all-trans-Phytofluene + Acceptor <=> all-trans-zeta-Carotene + Reduced acceptor (R04787, EC 1.3.99.28, 1.3.99.29, 1.3.99.31). Catalysed by phytoene desaturase: LPB140_00875.
11) all-trans-zeta-Carotene <=> all-trans-Neurosporene. all-trans-zeta-Carotene + Reduced acceptor + Oxygen <=> all-trans-Neurosporene + 2 H2O + Acceptor (R04798, EC 1.3.99.26, 1.3.99.28, 1.3.99.31). Catalysed by phytoene desaturase: LPB140_00875.
12) all-trans-Neurosporene <=> Lycopene. all-trans-Neurosporene + Reduced acceptor + Oxygen <=> Lycopene + Acceptor + 2 H2O (R04800, EC 1.3.99.26, 1.3.99.31). Catalysed by phytoene desaturase: LPB140_00875.

Reaction sequence 8:
1) 3-Methyl-2-oxobutanoic acid + Acetyl-CoA <=> alpha-Isopropylmalate. alpha-Isopropylmalate + CoA <=> Acetyl-CoA + 3-Methyl-2-oxobutanoic acid + H2O (R01213, EC 2.3.3.13). Catalysed by 2-isopropylmalate synthase: LPB140_09105.
2) alpha-Isopropylmalate <=> (2R,3S)-3-Isopropylmalate. alpha-Isopropylmalate <=> 2-Isopropylmaleate + H2O (R03968, EC 4.2.1.33). Catalysed by 3-isopropylmalate/(R)-2-methylmalate dehydratase large subunit: LPB140_01125, LPB140_02980; 3-isopropylmalate/(R)-2-methylmalate dehydratase small subunit: LPB140_01130, LPB140_02970. Then: (2R,3S)-3-Isopropylmalate <=> 2-Isopropylmaleate + H2O (R04001, EC 4.2.1.33). Catalysed by 3-isopropylmalate/(R)-2-methylmalate dehydratase large subunit: LPB140_01125, LPB140_02980; 3-isopropylmalate/(R)-2-methylmalate dehydratase small subunit: LPB140_01130, LPB140_02970.
3) (2R,3S)-3-Isopropylmalate => 4-Methyl-2-oxopentanoate. (2R,3S)-3-Isopropylmalate + NAD+ <=> (2S)-2-Isopropyl-3-oxosuccinate + NADH + H+ (R04426, EC 1.1.1.85). Catalysed by 3-isopropylmalate dehydrogenase: LPB140_06835. Then: 4-Methyl-2-oxopentanoate + CO2 <=> (2S)-2-Isopropyl-3-oxosuccinate (R01652). Non-enzymatic.

Reaction sequence 9:
1) Lycopene <=> gamma-Carotene (R05341, EC 5.5.1.19). Catalysed by lycopene beta-cyclase: LPB140_00880.
2) gamma-Carotene <=> beta-Carotene (R03824, EC 5.5.1.19). Catalysed by lycopene beta-cyclase: LPB140_00880.
3) beta-Carotene <=> beta-Cryptoxanthin. beta-Carotene + 2 Reduced ferredoxin + H+ + Oxygen <=> beta-Cryptoxanthin + 2 Oxidized ferredoxin + H2O (R07558, EC 1.14.15.24). Catalysed by beta-carotene 3-hydroxylase: LPB140_02985.
4) beta-Cryptoxanthin <=> Zeaxanthin. beta-Cryptoxanthin + 2 Reduced ferredoxin + H+ + Oxygen <=> Zeaxanthin + 2 Oxidized ferredoxin + H2O (R07559, EC 1.14.15.24). Catalysed by beta-carotene 3-hydroxylase: LPB140_02985.

Reaction sequence 10:
1) L-Serine <=> O-Acetyl-L-serine. L-Serine + Acetyl-CoA <=> O-Acetyl-L-serine + CoA (R00586, EC 2.3.1.30). Catalysed by serine O-acetyltransferase: LPB140_04600.
2) O-Acetyl-L-serine + Hydrogen sulfide <=> L-Cysteine. O-Acetyl-L-serine + Hydrogen sulfide <=> L-Cysteine + Acetate (R00897, EC 2.5.1.47). Catalysed by cysteine synthase: LPB140_09480, LPB140_09680.

Reaction sequence 11 (genes listed for only part of it):
1) GTP <=> 2,5-Diamino-6-(5-phospho-D-ribosylamino)pyrimidin-4(3H)-one. GTP + 4 H2O <=> Formate + 2,5-Diamino-6-(5-phospho-D-ribosylamino)pyrimidin-4(3H)-one + 2 Orthophosphate (R00425, EC 3.5.4.25). Catalysed by GTP cyclohydrolase II: LPB140_11205; 3,4-dihydroxy 2-butanone 4-phosphate synthase / GTP cyclohydrolase II: LPB140_04500.
2) 2,5-Diamino-6-(5-phospho-D-ribosylamino)pyrimidin-4(3H)-one <=> 5-Amino-6-(5'-phosphoribosylamino)uracil. 2,5-Diamino-6-(5-phospho-D-ribosylamino)pyrimidin-4(3H)-one + H2O <=> 5-Amino-6-(5'-phosphoribosylamino)uracil + Ammonia (R03459, EC 3.5.4.26). Catalysed by diaminohydroxyphosphoribosylaminopyrimidine deaminase / 5-amino-6-(5-phosphoribosylamino)uracil reductase: LPB140_02860.
3) 5-Amino-6-(5'-phosphoribosylamino)uracil <=> 5-Amino-6-(5'-phospho-D-ribitylamino)uracil. 5-Amino-6-(5'-phospho-D-ribitylamino)uracil + NADP+ <=> 5-Amino-6-(5'-phosphoribosylamino)uracil + NADPH + H+ (R03458, EC 1.1.1.193). Catalysed by diaminohydroxyphosphoribosylaminopyrimidine deaminase / 5-amino-6-(5-phosphoribosylamino)uracil reductase: LPB140_02860.
4) 5-Amino-6-(5'-phospho-D-ribitylamino)uracil <=> 5-Amino-6-(1-D-ribitylamino)uracil. Reaction R07280. No gene is listed for this step.
5) New starting compound: D-Ribulose 5-phosphate <=> L-3,4-Dihydroxybutan-2-one 4-phosphate. D-Ribulose 5-phosphate <=> L-3,4-Dihydroxybutan-2-one 4-phosphate + Formate (R07281, EC 4.1.99.12). Catalysed by 3,4-dihydroxy 2-butanone 4-phosphate synthase: LPB140_01265; 3,4-dihydroxy 2-butanone 4-phosphate synthase / GTP cyclohydrolase II: LPB140_04500.
6) 5-Amino-6-(1-D-ribitylamino)uracil + L-3,4-Dihydroxybutan-2-one 4-phosphate <=> 6,7-Dimethyl-8-(D-ribityl)lumazine. 5-Amino-6-(1-D-ribitylamino)uracil + L-3,4-Dihydroxybutan-2-one 4-phosphate <=> 6,7-Dimethyl-8-(D-ribityl)lumazine + 2 H2O + Orthophosphate (R04457, EC 2.5.1.78). Catalysed by 6,7-dimethyl-8-ribityllumazine synthase: LPB140_04505.
7) 6,7-Dimethyl-8-(D-ribityl)lumazine <=> Riboflavin. 2 6,7-Dimethyl-8-(D-ribityl)lumazine <=> Riboflavin + 5-Amino-6-(1-D-ribitylamino)uracil (R00066, EC 2.5.1.9). Catalysed by riboflavin synthase: LPB140_02855.
8) Riboflavin <=> FMN. ATP + Riboflavin <=> ADP + FMN (R00549, EC 2.7.1.26). Catalysed by riboflavin kinase / FMN adenylyltransferase: LPB140_01935.
9) FMN <=> FAD. ATP + FMN <=> Diphosphate + FAD (R00161, EC 2.7.7.2). Catalysed by riboflavin kinase / FMN adenylyltransferase: LPB140_01935.

Reaction sequence 12 (genes listed for only part of it):
1) D-Glyceraldehyde 3-phosphate + Pyruvate <=> 1-Deoxy-D-xylulose 5-phosphate. Pyruvate + D-Glyceraldehyde 3-phosphate <=> 1-Deoxy-D-xylulose 5-phosphate + CO2 (R05636, EC 2.2.1.7). Catalysed by 1-deoxy-D-xylulose-5-phosphate synthase: LPB140_01905.
2) 1-Deoxy-D-xylulose 5-phosphate <=> 2-C-Methyl-D-erythritol 4-phosphate. 2-C-Methyl-D-erythritol 4-phosphate + NADP+ <=> 1-Deoxy-D-xylulose 5-phosphate + NADPH + H+ (R05688, EC 1.1.1.267). Catalysed by 1-deoxy-D-xylulose-5-phosphate reductoisomerase: LPB140_09200.
3) 2-C-Methyl-D-erythritol 4-phosphate <=> 4-(Cytidine 5'-diphospho)-2-C-methyl-D-erythritol. 2-C-Methyl-D-erythritol 4-phosphate + CTP <=> 4-(Cytidine 5'-diphospho)-2-C-methyl-D-erythritol + Diphosphate (R05633, EC 2.7.7.60). Catalysed by 2-C-methyl-D-erythritol 4-phosphate cytidylyltransferase / 2-C-methyl-D-erythritol 2,4-cyclodiphosphate synthase: LPB140_07805.
4) 4-(Cytidine 5'-diphospho)-2-C-methyl-D-erythritol <=> 2-Phospho-4-(cytidine 5'-diphospho)-2-C-methyl-D-erythritol. 4-(Cytidine 5'-diphospho)-2-C-methyl-D-erythritol + ATP <=> 2-Phospho-4-(cytidine 5'-diphospho)-2-C-methyl-D-erythritol + ADP (R05634, EC 2.7.1.148). Catalysed by 4-diphosphocytidyl-2-C-methyl-D-erythritol kinase: LPB140_07335.
5) 2-Phospho-4-(cytidine 5'-diphospho)-2-C-methyl-D-erythritol <=> 2-C-Methyl-D-erythritol 2,4-cyclodiphosphate. 2-Phospho-4-(cytidine 5'-diphospho)-2-C-methyl-D-erythritol <=> 2-C-Methyl-D-erythritol 2,4-cyclodiphosphate + CMP (R05637, EC 4.6.1.12). Catalysed by 2-C-methyl-D-erythritol 4-phosphate cytidylyltransferase / 2-C-methyl-D-erythritol 2,4-cyclodiphosphate synthase: LPB140_07805.
6) 2-C-Methyl-D-erythritol 2,4-cyclodiphosphate <=> 1-Hydroxy-2-methyl-2-butenyl 4-diphosphate. 2-C-Methyl-D-erythritol 2,4-cyclodiphosphate + 2 Reduced ferredoxin <=> 1-Hydroxy-2-methyl-2-butenyl 4-diphosphate + H2O + 2 Oxidized ferredoxin (R08689, EC 1.17.7.1). Catalysed by (E)-4-hydroxy-3-methylbut-2-enyl-diphosphate synthase: LPB140_12035. Alternatively: 1-Hydroxy-2-methyl-2-butenyl 4-diphosphate + H2O + Oxidized flavodoxin <=> 2-C-Methyl-D-erythritol 2,4-cyclodiphosphate + Reduced flavodoxin (R10859, EC 1.17.7.3). Catalysed by (E)-4-hydroxy-3-methylbut-2-enyl-diphosphate synthase: LPB140_12035.
7) 1-Hydroxy-2-methyl-2-butenyl 4-diphosphate <=> Isopentenyl diphosphate. 1-Hydroxy-2-methyl-2-butenyl 4-diphosphate + 2 Reduced ferredoxin + 2 H+ <=> Isopentenyl diphosphate + 2 Oxidized ferredoxin + H2O (R05884, EC 1.17.7.4). Catalysed by 4-hydroxy-3-methylbut-2-en-1-yl diphosphate reductase: LPB140_09540.
8) Isopentenyl diphosphate <=> Dimethylallyl diphosphate. Reaction R01123. No gene is listed for this step.

Reaction sequence 13 (genes listed for only part of it):
1) L-Aspartate <=> 4-Phospho-L-aspartate. Reaction R00480 (LPB140_10000), as in step 1 of reaction sequence 6.
2) 4-Phospho-L-aspartate <=> L-Aspartate 4-semialdehyde. Reaction R02291 (LPB140_08225), as in step 2 of reaction sequence 6.
3) L-Aspartate 4-semialdehyde <=> (2S,4S)-4-Hydroxy-2,3,4,5-tetrahydrodipicolinate. L-Aspartate 4-semialdehyde + Pyruvate <=> (2S,4S)-4-Hydroxy-2,3,4,5-tetrahydrodipicolinate + H2O (R10147, EC 4.3.3.7). Catalysed by 4-hydroxy-tetrahydrodipicolinate synthase: LPB140_08605.
4) (2S,4S)-4-Hydroxy-2,3,4,5-tetrahydrodipicolinate <=> 2,3,4,5-Tetrahydrodipicolinate. 2,3,4,5-Tetrahydrodipicolinate + NAD+ + H2O <=> (2S,4S)-4-Hydroxy-2,3,4,5-tetrahydrodipicolinate + NADH + H+ (R04198, EC 1.17.1.8). Catalysed by 4-hydroxy-tetrahydrodipicolinate reductase: LPB140_05695. Alternatively: 2,3,4,5-Tetrahydrodipicolinate + NADP+ + H2O <=> (2S,4S)-4-Hydroxy-2,3,4,5-tetrahydrodipicolinate + NADPH + H+ (R04199, EC 1.17.1.8). Catalysed by 4-hydroxy-tetrahydrodipicolinate reductase: LPB140_05695.
5) 2,3,4,5-Tetrahydrodipicolinate <=> LL-2,6-Diaminoheptanedioate. Reaction R07613. No gene is listed for this step.
6) LL-2,6-Diaminoheptanedioate <=> meso-2,6-Diaminoheptanedioate (R02735, EC 5.1.1.7). Catalysed by diaminopimelate epimerase: LPB140_08260.
7) meso-2,6-Diaminoheptanedioate <=> L-Lysine. meso-2,6-Diaminoheptanedioate <=> L-Lysine + CO2 (R00451, EC 4.1.1.20). Catalysed by diaminopimelate decarboxylase: LPB140_04030, LPB140_06210.

Reaction sequence 14 (genes listed for only part of it):
1) L-Glutamate <=> L-Glutamyl-tRNA(Glu). tRNA(Glu) + L-Glutamate + ATP <=> L-Glutamyl-tRNA(Glu) + Diphosphate + AMP (R05578, EC 6.1.1.17). Catalysed by glutamyl-tRNA synthetase: LPB140_11695.
2) L-Glutamyl-tRNA(Glu) <=> (S)-4-Amino-5-oxopentanoate. Reaction R04109. No gene is listed for this step.
3) (S)-4-Amino-5-oxopentanoate <=> 5-Aminolevulinate. Reaction R02272. No gene is listed for this step.
4) 5-Aminolevulinate <=> Porphobilinogen. 2 5-Aminolevulinate <=> Porphobilinogen + 2 H2O (R00036, EC 4.2.1.24). Catalysed by porphobilinogen synthase: LPB140_11395.
5) Porphobilinogen <=> Hydroxymethylbilane. 4 Porphobilinogen + H2O <=> Hydroxymethylbilane + 4 Ammonia (R00084, EC 2.5.1.61). Catalysed by hydroxymethylbilane synthase: LPB140_00075.
6) Hydroxymethylbilane <=> Uroporphyrinogen III. Hydroxymethylbilane <=> Uroporphyrinogen III + H2O (R03165, EC 4.2.1.75). Catalysed by uroporphyrinogen-III synthase: LPB140_00080.
7) Uroporphyrinogen III <=> Coproporphyrinogen III. Uroporphyrinogen III <=> Coproporphyrinogen III + 4 CO2 (R03197, EC 4.1.1.37). Catalysed by uroporphyrinogen decarboxylase: LPB140_01700.
8) Coproporphyrinogen III <=> Protoporphyrinogen IX. Coproporphyrinogen III + Oxygen <=> Protoporphyrinogen IX + 2 CO2 + 2 H2O (R03220, EC 1.3.3.3). Catalysed by coproporphyrinogen III oxidase: LPB140_04735.
9) Protoporphyrinogen IX => Protoporphyrin. Protoporphyrinogen IX + 3 Acceptor <=> Protoporphyrin + 3 Reduced acceptor (R12605, EC 1.3.99.-). Catalysed by protoporphyrinogen IX oxidase: LPB140_01705.
10) Protoporphyrin <=> Heme. Protoporphyrin + Fe2+ <=> Heme + 2 H+ (R00310, EC 4.98.1.1). Catalysed by protoporphyrin/coproporphyrin ferrochelatase: LPB140_04070.

Reaction sequence 15 (genes listed for only part of it):
1) Chorismate <=> 4-Hydroxybenzoate. Reaction R01302. No gene is listed for this step.
2) 4-Hydroxybenzoate + all-trans-Polyprenyl diphosphate <=> 4-Hydroxy-3-polyprenylbenzoate. all-trans-Polyprenyl diphosphate + 4-Hydroxybenzoate <=> 4-Hydroxy-3-polyprenylbenzoate + Diphosphate (R05000, EC 2.5.1.39). Catalysed by 4-hydroxybenzoate polyprenyltransferase: LPB140_05045.
3) 4-Hydroxy-3-polyprenylbenzoate <=> 2-Polyprenylphenol. Reaction R04985. No gene is listed for this step.
4) 2-Polyprenylphenol <=> 2-Polyprenyl-6-hydroxyphenol. Reaction R08768. No gene is listed for this step.

This pathway is Biosynthesis of secondary metabolites - Sphingorhabdus lutea.
KEGG pathway sphl01110
Class: Pathway map
